One subsystem of SRR9205537.asm1 (Gibbons-Lab/2021_microbiome_course_data), a genome-scale metabolic model of an organism or community that the file does not name: 104 reactions and 77 genes.
The model file names no subsystems; reactions are grouped by the subsystem or pathway that their identifiers have in BiGG, VMH, KEGG or MetaCyc, so a group may be only a fragment of its pathway.

- 3-Hydroxypropanal + H+ + Nicotinamide adenine dinucleotide phosphate - reduced <-> 1,3-Propanediol + Nicotinamide adenine dinucleotide phosphate in the cytosol. 1,3-propanediol dehydrogenase, encoded by k141_16_113.
- 1,4-alpha-D-glucan -> Maltohexaose in the cytosol. Alpha-amylase, encoded by k141_53_225. MetaNetX MNXR95153.
- Maltose + Maltohexaose -> D-Glucose + Maltoheptaose in the cytosol. Amylomaltase (maltohexaose) (EC 2.4.1.25), encoded by k141_18_19. MetaNetX MNXR95803.
- H2O + Maltoheptaose -> D-Glucose + Maltohexaose in the cytosol. Maltodextrin glucosidase (maltoheptaose) (EC 3.2.1.20), encoded by k141_18_29. MetaNetX MNXR101623.
- H2O + Maltohexaose -> D-Glucose + Maltopentaose in the cytosol. Maltodextrin glucosidase (maltohexaose) (EC 3.2.1.20), encoded by k141_18_29. MetaNetX MNXR101622.
- Maltose + Maltopentaose -> D-Glucose + Maltohexaose in the cytosol. Amylomaltase (maltopentaose) (EC 2.4.1.25), encoded by k141_18_19. MetaNetX MNXR95802.
- H2O + Maltopentaose -> D-Glucose + Maltotetraose in the cytosol. Maltodextrin glucosidase (maltopentaose) (EC 3.2.1.20, 3.2.1.74), encoded by k141_18_29. MetaNetX MNXR101621.
- Maltose + Maltotetraose -> D-Glucose + Maltopentaose in the cytosol. Amylomaltase (maltotetraose) (EC 2.4.1.25), encoded by k141_18_19. MetaNetX MNXR95801.
- H2O + Maltotetraose -> D-Glucose + Maltotriose in the cytosol. Maltodextrin glucosidase (maltotetraose), encoded by k141_18_29. MetaNetX MNXR101620.
- Maltose + Maltotriose -> D-Glucose + Maltotetraose in the cytosol. Amylomaltase (maltotriose) (EC 2.4.1.25), encoded by k141_18_19. MetaNetX MNXR95800.
- H2O + Maltotriose -> D-Glucose + Maltose in the cytosol. Maltodextrin glucosidase (maltotriose) (EC 3.2.1.20), encoded by k141_18_29 or k141_25_1. MetaNetX MNXR101619.
- Trehalose <-> Maltose in the cytosol. Maltose trehalose isomerase (EC 5.4.99.16), encoded by k141_18_27. Rhea 15145, 15146; KEGG R01557, R06218; MetaNetX MNXR101757.
- 1,4-alpha-D-glucan -> Maltohexaose in the periplasm. Alpha-amylase (periplasm), encoded by k141_18_27. MetaNetX MNXR95153.
- N-acetylmuramate 6-phosphate + H2O -> N-Acetyl-D-glucosamine 6-phosphate + D-Lactate in the cytosol. N-acetylmuramate 6-phosphate hydrolase (EC 4.2.1.126), encoded by k141_16_107. Rhea 26410, 26411; KEGG R08555; MetaNetX MNXR95273.
- N-Acetyl-D-glucosamine 6-phosphate + H2O -> Acetate + D-Glucosamine 6-phosphate in the cytosol. N-acetylglucosamine-6-phosphate deacetylase (EC 3.5.1.25), no gene assigned. Rhea 22936, 22937; KEGG R02059; MetaNetX MNXR95528.
- D-Glucosamine 6-phosphate + H2O -> D-Fructose 6-phosphate + Ammonium in the cytosol. Glucosamine-6-phosphate deaminase (EC 3.5.99.6), encoded by k141_65_102 or k141_65_103. KEGG R00765; MetaNetX MNXR99905.
- D-Fructose 6-phosphate + H2O -> D-Fructose + Phosphate in the cytosol. D-fructose 6-phosphate phosphatase, encoded by k141_49_20. MetaNetX MNXR99077.
- ATP + D-Fructose -> ADP + D-Fructose 6-phosphate + H+ in the cytosol. Hexokinase (D-fructose:ATP) (EC 2.7.1.1, 2.7.1.4), encoded by k141_5_119 or k141_8_123 or k141_8_147 or k141_8_38. KEGG R00867; MetaNetX MNXR100614.
- D-Mannitol 1-phosphate + Nicotinamide adenine dinucleotide <-> D-Fructose 6-phosphate + H+ + Nicotinamide adenine dinucleotide - reduced in the cytosol. Mannitol-1-phosphate 5-dehydrogenase (EC 1.1.1.17), encoded by k141_32_15. Rhea 19661, 19662; KEGG R02703; MetaNetX MNXR101311.
- D-Mannose 6-phosphate <-> D-Fructose 6-phosphate in the cytosol. Mannose-6-phosphate isomerase (EC 5.3.1.8), encoded by k141_18_15 or k141_65_99. KEGG R01819; MetaNetX MNXR101382.
- Nicotinamide adenine dinucleotide + D-Sorbitol 6-phosphate <-> D-Fructose 6-phosphate + H+ + Nicotinamide adenine dinucleotide - reduced in the cytosol. Sorbitol-6-phosphate dehydrogenase (EC 1.1.1.140), no gene assigned. Rhea 19837, 19838; KEGG R05607; MetaNetX MNXR104285.
- N-Acetyl-D-mannosamine 6-phosphate <-> N-Acetyl-D-glucosamine 6-phosphate in the cytosol. N-acetylmannosamine 6-phosphate epimerase (EC 5.1.3.9), no gene assigned. Rhea 25257, 25258; KEGG R02087; MetaNetX MNXR95804.
- Methanol + Nicotinamide adenine dinucleotide <-> Formaldehyde + H+ + Nicotinamide adenine dinucleotide - reduced in the cytosol. Alcohol dehydrogenase (methanol) (EC 1.1.1.244), encoded by k141_53_23 or k141_65_69. Rhea 19401, 19402; KEGG R00605; MetaNetX MNXR95708.
- D-Glyceraldehyde + H+ + Nicotinamide adenine dinucleotide - reduced <-> Glycerol + Nicotinamide adenine dinucleotide in the cytosol. Alcohol dehydrogenase (glycerol) (EC 1.1.1.21, 1.1.1.72), encoded by k141_53_23 or k141_5_87. Rhea 30027, 30028; KEGG R01036; MetaNetX MNXR95709.
- ATP + Glycerol -> ADP + Glycerol 3-phosphate + H+ in the cytosol. Glycerol kinase (EC 2.7.1.30), encoded by k141_32_76. Rhea 21644, 21645; KEGG R00847; MetaNetX MNXR100348.
- Glycerol 3-phosphate + Nicotinamide adenine dinucleotide phosphate <-> Dihydroxyacetone phosphate + H+ + Nicotinamide adenine dinucleotide phosphate - reduced in the cytosol. Glycerol-3-phosphate dehydrogenase (NADP) (EC 1.1.1.94), encoded by k141_5_220. Rhea 11096, 11097; KEGG R00844; MetaNetX MNXR99877.
- Dihydroxyacetone phosphate + H2O -> Dihydroxyacetone + Phosphate in the cytosol. Alkaline phosphatase (EC 3.1.3.1, 3.1.3.2), encoded by k141_49_20 or k141_4_8 or k141_65_44. Rhea 51728, 51729; KEGG R01010; MetaNetX MNXR95764.
- Dihydroxyacetone + Phosphoenolpyruvate -> Dihydroxyacetone phosphate + Pyruvate in the cytosol. Dihydroxyacetone phosphotransferase (EC 2.7.1.121), encoded by k141_50_62 or (k141_50_61 and k141_50_62). Rhea 18381, 18382; KEGG R01012; MetaNetX MNXR97364.
- L-Rhamnulose 1-phosphate <-> Dihydroxyacetone phosphate + L-Lactaldehyde in the cytosol. Rhamnulose-1-phosphate aldolase (EC 4.1.2.19), encoded by k141_53_21 or k141_53_25. Rhea 19689, 19690; KEGG R02263; MetaNetX MNXR104043.
- D-Tagatose 1,6-biphosphate <-> Dihydroxyacetone phosphate + Glyceraldehyde 3-phosphate in the cytosol. Tagatose-bisphosphate aldolase (EC 4.1.2.40), encoded by k141_8_213. Rhea 22948, 22949; KEGG R01069; MetaNetX MNXR104798.
- H+ + L-Lactaldehyde + Nicotinamide adenine dinucleotide - reduced <-> (S)-Propane-1,2-diol + Nicotinamide adenine dinucleotide in the cytosol. Lacaldehyde reductase (S-propane-1,2-diol forming) (EC 1.1.1.77), encoded by k141_53_23. Rhea 15933, 15934; KEGG R02258; MetaNetX MNXR95714.
- (S)-Propane-1,2-diol -> H2O + Propanal in the cytosol. Propanediol dehydratase (EC 4.2.1.28), no gene assigned. MetaNetX MNXR103104.
- H2O + Nicotinamide adenine dinucleotide phosphate + Propanal -> 2 H+ + Nicotinamide adenine dinucleotide phosphate - reduced + Propionate (n-C3:0) in the cytosol. Aldehyde dehydrogenase (propanal, NADP), encoded by k141_16_113. MetaNetX MNXR95754.
- ATP + Coenzyme A + Propionate (n-C3:0) -> ADP + Phosphate + Propanoyl-CoA in the cytosol. Acetate-CoA ligase (ADP-forming) (EC 6.2.1.13), encoded by k141_5_173. MetaNetX MNXR95221.
- Propanoyl-CoA + Succinate -> Propionate (n-C3:0) + Succinyl-CoA in the cytosol. Propanoyl-CoA: succinate CoA-transferase (EC 2.8.3.1), encoded by k141_37_154. MetaNetX MNXR103103.
- ADP + Propanoyl phosphate <-> ATP + Propionate (n-C3:0) in the cytosol. Propionate kinase (EC 2.7.2.15), encoded by k141_15_61 or k141_15_94. MetaNetX MNXR95897.
- Succinyl-CoA -> (S)-Methylmalonyl-CoA in the cytosol. Methylmalonyl-CoA mutase, encoded by k141_16_112. MetaNetX MNXR101660.
- H+ + (S)-Methylmalonyl-CoA -> CO2 + Propanoyl-CoA in the cytosol. Methylmalonyl-CoA decarboxylase (EC 4.1.1.41, 4.1.1.9), encoded by k141_49_104. Rhea 21396, 21397; KEGG R00923; MetaNetX MNXR101656.
- Phosphate + Propanoyl-CoA -> Coenzyme A + Propanoyl phosphate in the cytosol. Phosphate acetyltransferase (EC 2.3.1.222, 2.3.1.8), encoded by k141_16_40. Rhea 28046, 28047; KEGG R00921; MetaNetX MNXR102416.
- (R)-Methylmalonyl-CoA <-> (S)-Methylmalonyl-CoA in the cytosol. Methylmalonyl-CoA epimerase (EC 5.1.99.1), encoded by k141_49_105. Rhea 20553, 20554; KEGG R02765; MetaNetX MNXR101657.
- Succinyl-CoA -> (R)-Methylmalonyl-CoA in the cytosol. Methylmalonyl-CoA mutase (EC 5.4.99.2), encoded by k141_16_112 or (k141_16_111 and k141_16_112). Rhea 22888, 22889; KEGG R00833; MetaNetX MNXR101661.
- 3-Methylbutanoic acid + Succinyl-CoA <-> Isovaleryl-CoA + Succinate in the cytosol. 3-oxoacid CoA-transferase (Succinyl-CoA: 3-methylbutanoate), encoded by k141_37_154 or k141_40_4. MetaNetX MNXR102149.
- Flavin adenine dinucleotide oxidized + Isovaleryl-CoA <-> 3-Methylbut-2-enoyl-CoA + Flavin adenine dinucleotide reduced in the cytosol. 3-Methylbutanoyl-CoA:(acceptor) 2,3-oxidoreductase (EC 1.3.8.4, 1.3.8.7, 1.3.99.10), encoded by k141_49_154. Rhea 12276, 12277; KEGG R04095; MetaNetX MNXR95318.
- Butanol + Nicotinamide adenine dinucleotide <-> Butanal + H+ + Nicotinamide adenine dinucleotide - reduced in the cytosol. Alcohol dehydrogenase (butanol) (EC 1.1.1.-), encoded by k141_53_23. Rhea 33199, 33200; KEGG R03544; MetaNetX MNXR95728.
- Butanal + H2O + Nicotinamide adenine dinucleotide -> Butyrate (n-C4:0) + 2 H+ + Nicotinamide adenine dinucleotide - reduced in the cytosol. Aldehyde dehydrogenase (butanal, NAD), no gene assigned. MetaNetX MNXR95755.
- Allantoate + 2 H2O + 2 H+ -> CO2 + 2 Ammonium + (-)-Ureidoglycolate in the cytosol. Allantoate amidohydrolase (EC 3.5.3.9), no gene assigned. Rhea 32279, 32280; MetaNetX MNXR95768.
- N-Acetyl-D-mannosamine + ATP -> N-Acetyl-D-mannosamine 6-phosphate + ADP + H+ in the cytosol. N-acetyl-D-mannosamine kinase (EC 2.7.1.60), encoded by k141_8_123. Rhea 25253, 25254; KEGG R02705; MetaNetX MNXR95805.
- L-Arabinose <-> L-Ribulose in the cytosol. L-arabinose isomerase (EC 5.3.1.4, 5.3.1.5), no gene assigned. MetaNetX MNXR95922.
- ATP + L-Ribulose -> ADP + H+ + L-Ribulose 5-phosphate in the cytosol. L-ribulokinase (L-ribulose) (EC 2.7.1.16), encoded by k141_32_147. Rhea 22072, 22073; KEGG R02439; MetaNetX MNXR103433.
- L-Ribulose 5-phosphate <-> D-Xylulose 5-phosphate in the cytosol. L-ribulose-phosphate 4-epimerase (EC 5.1.3.4), encoded by k141_16_17. Rhea 22368, 22369; KEGG R05850; MetaNetX MNXR103434.
- L-ascorbate-6-phosphate + H2O -> 3-keto-L-gulonate-6-phosphate + H+ in the cytosol. L-ascorbate 6-phosphate lactonase (EC 3.1.1.-), no gene assigned. Rhea 28803, 28804; KEGG R07677; MetaNetX MNXR138067.
- 3-keto-L-gulonate-6-phosphate + H+ -> CO2 + L-Xylulose 5-phosphate in the cytosol. 3-keto-L-gulonate 6-phosphate decarboxylase (EC 4.1.1.85), no gene assigned. Rhea 14353, 14354; KEGG R07125; MetaNetX MNXR100935.
- L-Xylulose 5-phosphate -> L-Ribulose 5-phosphate in the cytosol. L-xylulose 5-phosphate 3-epimerase (EC 5.-.-.-, 5.1.3.22), no gene assigned. Rhea 18497, 18498; KEGG R03244; MetaNetX MNXR105224.
- 6-Phospho-beta-D-glucosyl-(1,4)-D-glucose + H2O -> D-Glucose 6-phosphate + D-Glucose in the cytosol. 6-phospho-beta-glucosidase, no gene assigned. MetaNetX MNXR96242.
- D-Glucose 1-phosphate <-> D-Glucose 6-phosphate in the cytosol. Phosphoglucomutase (EC 5.4.2.2, 5.4.2.5, 5.4.2.8), encoded by k141_32_187 or k141_32_22 or k141_49_20 or k141_49_61. KEGG R08639; MetaNetX MNXR102548.
- Cyclic diguanosine monophosphate + H2O -> 5-Phosphoguanylyl(3->5)guanosine + H+ in the cytosol. 3,5-cyclic-nucleotide phosphodiesterase, encoded by k141_56_54 or k141_56_67 or k141_8_114 or k141_8_122. MetaNetX MNXR96524.
- Diacetylchitobiose-6-phosphate + H2O -> N-Acetyl-D-glucosamine 6-phosphate + N-Acetyl-D-glucosamine in the cytosol. Diacetylchitobiose-6-phosphate hydrolase, no gene assigned. MetaNetX MNXR96671.
- 2,5-diketo-D-gluconate + H+ + Nicotinamide adenine dinucleotide phosphate - reduced -> 2-Dehydro-L-gulonate + Nicotinamide adenine dinucleotide phosphate in the cytosol. 2,5-diketo-D-gluconate reductase, encoded by k141_25_43. MetaNetX MNXR97489.
- 2-Dehydro-L-gulonate + H+ + Nicotinamide adenine dinucleotide - reduced -> D-Gluconate + Nicotinamide adenine dinucleotide in the cytosol. 2-Dehydro-L-gulonate reductase to gluconate (NADH), no gene assigned. MetaNetX MNXR94785.
- ATP + D-Gluconate -> 6-Phospho-D-gluconate + ADP + H+ in the cytosol. Gluconokinase (EC 2.7.1.12), encoded by k141_32_147. Rhea 19433, 19434; KEGG R01737; MetaNetX MNXR100390.
- 6-Phospho-D-gluconate + H2O -> D-Gluconate + Phosphate in the cytosol. Phosphogluconate phosphatase, encoded by k141_49_20.
- D-tartrate -> H2O + Oxaloacetate in the cytosol. D(-)-tartrate dehydratase (EC 4.2.1.81), encoded by k141_8_214. Rhea 18289, 18290; KEGG R00340; MetaNetX MNXR97802.
- D-Fructose 1-phosphate + H2O -> D-Fructose + Phosphate in the cytosol. D-fructose 1-phosphate phosphatase, encoded by k141_49_20.
- ATP + D-Fructose 1-phosphate -> ADP + D-Fructose 1,6-bisphosphate + H+ in the cytosol. Fructose-1-phosphate kinase (EC 2.7.1.56), encoded by k141_8_147. Rhea 14213, 14214; MetaNetX MNXR99652.
- Glycerol 2-phosphate + H2O -> Glycerol + Phosphate in the periplasm. Glycerol 2-phosphate phosphatase (periplasmic) (EC 3.1.3.19), encoded by k141_65_44. Rhea 13105, 13106; KEGG R01043; MetaNetX MNXR99852.
- Beta D-Galactose -> D-Galactose in the periplasm. Aldose-1-epimerase (EC 5.1.3.3), encoded by k141_40_22. Rhea 28675, 28676; MetaNetX MNXR99987.
- H2O + Melibiose -> D-Galactose + D-Glucose in the cytosol. A-galactosidase (melibiose) (EC 3.2.1.22), encoded by k141_53_44. MetaNetX MNXR138470.
- ATP + D-Galactose <-> ADP + Alpha-D-Galactose 1-phosphate + H+ in the cytosol. Galactokinase (EC 2.7.1.6), encoded by k141_16_6. Rhea 13553, 13554; KEGG R01092; MetaNetX MNXR99985.
- Galactitol 1-phosphate + Nicotinamide adenine dinucleotide <-> H+ + Nicotinamide adenine dinucleotide - reduced + D-Tagatose 6-phosphate in the cytosol. Galactitol-1-phosphate dehydrogenase (EC 1.1.1.251), no gene assigned. KEGG R05571; MetaNetX MNXR100275.
- ATP + D-Tagatose 6-phosphate -> ADP + H+ + D-Tagatose 1,6-biphosphate in the cytosol. Phosphofructokinase (EC 2.7.1.11, 2.7.1.144, 2.7.1.56), encoded by k141_49_144 or k141_5_118. Rhea 12420, 12421; KEGG R03236; MetaNetX MNXR102509.
- ATP + D-Mannose -> ADP + H+ + D-Mannose 6-phosphate in the cytosol. Hexokinase (D-mannose:ATP) (EC 2.7.1.1, 2.7.1.7), no gene assigned. Rhea 11028, 11029; KEGG R01326; MetaNetX MNXR95795.
- D-Mannose 1-phosphate <-> D-Mannose 6-phosphate in the cytosol. Phosphomannomutase (EC 5.4.2.8), encoded by k141_32_187 or k141_32_22. Rhea 11140, 11141; KEGG R01818; MetaNetX MNXR101729.
- Hydroxypyruvate <-> 2-Hydroxy-3-oxopropanoate in the cytosol. Hydroxypyruvate isomerase (EC 5.3.1.22), no gene assigned. Rhea 11952, 11953; KEGG R01394; MetaNetX MNXR100692.
- 2-Hydroxy-3-oxopropanoate + H+ + Nicotinamide adenine dinucleotide - reduced <-> (R)-Glycerate + Nicotinamide adenine dinucleotide in the cytosol. Tartronate semialdehyde reductase (EC 1.1.1.60), no gene assigned. Rhea 18845, 18846; KEGG R01745; MetaNetX MNXR100682.
- H+ + Hydroxypyruvate + Nicotinamide adenine dinucleotide - reduced -> (R)-Glycerate + Nicotinamide adenine dinucleotide in the cytosol. Hydroxypyruvate reductase (NADH) (EC 1.1.1.26, 1.1.1.29, 1.1.1.81), encoded by k141_32_116 or k141_49_55 or k141_5_182 or k141_8_322. Rhea 17905, 17906; KEGG R01388; MetaNetX MNXR100325.
- H+ + Hydroxypyruvate + Nicotinamide adenine dinucleotide phosphate - reduced -> (R)-Glycerate + Nicotinamide adenine dinucleotide phosphate in the cytosol. Hydroxypyruvate reductase (NADPH) (EC 1.1.1.79, 1.1.1.81), encoded by k141_32_116. Rhea 18657, 18658; KEGG R01392; MetaNetX MNXR100336.
- Myo-Inositol + O2 <-> D-Glucuronate + H2O + H+ in the cytosol. Myo-Inositol:oxygen oxidoreductase (EC 1.13.99.1), no gene assigned. Rhea 23696, 23697; KEGG R01184; MetaNetX MNXR100839.
- H2O + Lactose -> D-Galactose + D-Glucose in the cytosol. B-galactosidase (EC 3.2.1.108, 3.2.1.23), encoded by k141_35_46 or k141_63_68. Rhea 10076, 10077; KEGG R01100, R06114; MetaNetX MNXR101000.
- H2O + Lactose -> D-Galactose + D-Glucose in the periplasm. B-galactosidase (EC 3.2.1.108, 3.2.1.23), encoded by k141_63_69 or k141_8_175. Rhea 10076, 10077; KEGG R01100, R06114; MetaNetX MNXR101000.
- L-Lyxose -> L-Xylulose in the cytosol. Lyxose isomerase (EC 5.3.1.-), encoded by k141_53_22. KEGG R01906; MetaNetX MNXR138561.
- ATP + L-Xylulose -> ADP + H+ + L-Xylulose 5-phosphate in the cytosol. L-xylulokinase (EC 2.7.1.53), encoded by k141_32_147. Rhea 18869, 18870; KEGG R01901; MetaNetX MNXR138925.
- 2-Oxobutanoate + Coenzyme A -> Formate + Propanoyl-CoA in the cytosol. 2-Oxobutanoate formate lyase (EC 2.3.1.54), encoded by k141_40_17 or k141_40_18 or k141_8_156 or (k141_40_17 and k141_40_18) or (k141_40_18 and k141_8_155) or (k141_8_155 and k141_8_156). Rhea 28054, 28055; KEGG R06987; MetaNetX MNXR102135.
- 2-Phosphoglycolate + H2O -> Glycolate + Phosphate in the cytosol. Phosphoglycolate phosphatase (EC 3.1.3.18), encoded by k141_5_142. Rhea 14369, 14370; KEGG R01334; MetaNetX MNXR102543.
- Glycolate + Menaquinone 8 -> Glyoxylate + Menaquinol 8 in the cytosol. Glycolate oxidase, no gene assigned. MetaNetX MNXR100340.
- H+ + D-Lactaldehyde + Nicotinamide adenine dinucleotide phosphate - reduced -> (R)-Propane-1,2-diol + Nicotinamide adenine dinucleotide phosphate in the cytosol. Propane-1,2-diol:NADP+ 1-oxidoreductase (EC 1.1.1), encoded by k141_25_43 or k141_32_113. MetaNetX MNXR103108.
- Alpha-D-Ribose 1-phosphate <-> Alpha-D-Ribose 5-phosphate in the cytosol. Phosphopentomutase (EC 5.4.2.2, 5.4.2.7), encoded by k141_32_187 or k141_32_22. MetaNetX MNXR103115.
- H2O + Alpha-D-Ribose 5-phosphate -> Phosphate + D-Ribose in the cytosol. Ribose 5-phosphate phosphatase, encoded by k141_49_20. MetaNetX MNXR103410.
- 2-Deoxy-D-ribose 1-phosphate <-> 2-Deoxy-D-ribose 5-phosphate in the cytosol. Phosphopentomutase 2 (deoxyribose) (EC 5.4.2.7), no gene assigned. Rhea 25205, 25206; KEGG R02749; MetaNetX MNXR103116.
- 2-Deoxy-D-ribose 5-phosphate -> Acetaldehyde + Glyceraldehyde 3-phosphate in the cytosol. Deoxyribose-phosphate aldolase (EC 4.1.2.4), encoded by k141_8_57. Rhea 12821, 12822; KEGG R01066; MetaNetX MNXR97787.
- Acetaldehyde + H2O + Nicotinamide adenine dinucleotide phosphate -> Acetate + 2 H+ + Nicotinamide adenine dinucleotide phosphate - reduced in the cytosol. Aldehyde dehydrogenase (acetaldehyde, NADP) (EC 1.2.1.-, 1.2.1.4, 1.2.1.5), encoded by k141_16_113. Rhea 25298, 25299; KEGG R00711; MetaNetX MNXR95750.
- H2O + Alpha-D-Ribose 5-phosphate -> Phosphate + D-Ribose in the periplasm. Ribose 5-phosphate phosphatase, encoded by k141_65_44. MetaNetX MNXR103410.
- L-Rhamnose <-> L-Rhamnulose in the cytosol. L-rhamnose isomerase (EC 5.3.1.14), encoded by k141_53_22. Rhea 23160, 23161; KEGG R02437; MetaNetX MNXR104038.
- ATP + L-Rhamnulose -> ADP + H+ + L-Rhamnulose 1-phosphate in the cytosol. Rhamnulokinase (EC 2.7.1.5), encoded by k141_53_21. Rhea 20117, 20118; KEGG R03014; MetaNetX MNXR104039.
- H2O + D-Ribulose 5-phosphate -> Phosphate + D-Ribulose in the cytosol. Ribulose-5-Phosphate Phosphatase, encoded by k141_49_20.
- H2O + Sucrose -> D-Fructose + D-Glucose in the cytosol. Sucrose hydrolyzing enzyme (EC 2.4.1.10, 2.4.1.4, 2.4.1.9, 3.2.1.10, 3.2.1.20, 3.2.1.26, 3.2.1.48), encoded by k141_18_28 or k141_18_29. KEGG R00801, R06087; MetaNetX MNXR104638.
- H2O + Alpha,alpha'-Trehalose 6-phosphate -> D-Glucose 6-phosphate + D-Glucose in the cytosol. Trehalose-6-phosphate hydrolase (EC 3.2.1.122, 3.2.1.93), encoded by k141_18_27 or k141_18_29. Rhea 23008, 23009; KEGG R00837, R06113; MetaNetX MNXR104925.
- H2O + Alpha,alpha'-Trehalose 6-phosphate -> Phosphate + Trehalose in the cytosol. Trehalose-phosphatase (EC 3.1.3.12), encoded by k141_15_61. Rhea 23420, 23421; KEGG R02778, R06228; MetaNetX MNXR104926.
- UDPglucose <-> UDPgalactose in the cytosol. UDPglucose 4-epimerase (EC 5.1.3.2), encoded by k141_25_70 or k141_53_140 or k141_56_51. Rhea 22168, 22169; KEGG R00291; MetaNetX MNXR143428.
- H2O + UDPglucose -> D-Glucose 1-phosphate + 2 H+ + UMP in the periplasm. UDPglucose pyrophosphohydrolase (EC 3.6.1.45, 3.6.1.8, 3.6.1.9), no gene assigned. Rhea 29555, 29556; KEGG R00287; MetaNetX MNXR143430.
- Flavin adenine dinucleotide oxidized + Pentanoyl-CoA <-> Flavin adenine dinucleotide reduced + Pent-2-enoyl-CoA in the cytosol. Acyl-CoA dehydrogenase (pentanoyl-CoA), encoded by k141_49_154. Rhea 43456, 43457; MetaNetX MNXR105196.
- D-Xylose <-> D-Xylulose in the cytosol. Xylose isomerase (EC 5.3.1.5), no gene assigned. Rhea 22816, 22817; KEGG R01432; MetaNetX MNXR105253.
- ATP + D-Xylulose -> ADP + H+ + D-Xylulose 5-phosphate in the cytosol. Xylulokinase (EC 2.7.1.17), encoded by k141_32_147. Rhea 10964, 10965; KEGG R01639; MetaNetX MNXR105255.
- ATP + Coenzyme A + Phenylacetic acid -> AMP + Phenylacetyl-CoA + Diphosphate in the cytosol. Phenylacetate-CoA ligase (EC 6.2.1.30), encoded by k141_35_36. Rhea 20956, 20957; KEGG R02539; MetaNetX MNXR102315.
- H2O + Phenylacetyl-CoA -> Coenzyme A + H+ + Phenylacetic acid in the cytosol. Phenylacetyl-CoA thioesterase, no gene assigned.

Genes: k141_16_113, k141_53_225, k141_18_27, k141_5_173, k141_16_107, k141_53_23, k141_65_69, k141_5_87, k141_49_20, k141_4_8, k141_65_44, k141_18_19, k141_8_123, k141_56_54, k141_56_67, k141_8_114, k141_8_122, k141_50_62, k141_50_61, k141_25_43, k141_8_57, k141_8_214, k141_8_147, k141_5_220, k141_65_102, k141_65_103, k141_16_6, k141_40_22, k141_53_44, k141_32_76, k141_32_147, k141_5_119, k141_8_38, k141_32_116, k141_49_55, k141_5_182, k141_8_322, k141_35_46, k141_63_68, k141_63_69, k141_8_175, k141_53_22, k141_32_15, k141_18_15, k141_65_99, k141_49_154, k141_18_29, k141_25_1, k141_49_104, k141_49_105, k141_16_112, k141_16_111, k141_40_17, k141_40_18, k141_8_156, k141_8_155, k141_37_154, k141_40_4, k141_35_36, k141_49_144, k141_5_118, k141_5_142, k141_32_187, k141_32_22, k141_49_61, k141_15_61, k141_15_94, k141_32_113, k141_16_40, k141_16_17, k141_53_21, k141_53_25, k141_18_28, k141_8_213, k141_25_70, k141_53_140, k141_56_51

Subsystem: Alternate Carbon Metabolism